Bile acid metabolism in Campylobacter jejuni subsp jejuni NCTC 11168 BN148
Subsystem of AGORA2 Campylobacter jejuni subsp jejuni NCTC 11168 BN148, a genome-scale metabolic model of Campylobacter jejuni subsp jejuni NCTC 11168 BN148, version 2.01. It holds 3 reactions and 1 gene.

reaction | equation | compartment | EC | gene rule | PMID
GDCABSHepp: Glycodeoxycholate hydrolysis by bile salt hydrolase (EC 3.5.1.24), periplasmatic | Glycodeoxycholic Acid + H2O -> deoxycholic acid + Glycine + H+ | periplasm | - | - | -
HC01459OR: rxn03289 | 3alpha,7alpha,12alpha,24-Tetrahydroxy-5beta-cholestanoyl-CoA + NAD+ <-> 3alpha,7alpha,12alpha-trihydroxy-24-oxo-5beta-cholestan-26-oyl-CoA(4-) + H+ + NADH | cytosol | - | WP_002858316.1 | -
TDCABSHepp: Taurodeoxycholate hydrolysis by bile salt hydrolase (EC 3.5.1.24), periplasmatic | H2O + Taurodeoxycholic acid -> deoxycholic acid + Taurine | periplasm | - | - | -